One subsystem of BiGGr 562_58133, a genome-scale metabolic model of Escherichia coli (genome 562.58133): 14 reactions and 12 genes.
The model file names no subsystems; reactions are grouped by the subsystem or pathway that their identifiers have in BiGG, VMH, KEGG or MetaCyc, so a group may be only a fragment of its pathway.

1. HCO3 equilibration reaction
   CO2 + H2O ⇌ hydron + hydrogencarbonate  (cytosol)
   Genes: ODIAKINP_04025 or ODIAKINP_03826

2. Cyanate aminohydrolase, EC 4.2.1.104
   cyanate + 3 hydron + hydrogencarbonate → 2 CO2 + ammonium  (cytosol)
   Genes: ODIAKINP_03825

3. Ureidoglycolate hydrolase, EC 3.5.1.116, 3.5.3.19
   H2O + 2 hydron + (-)-ureidoglycolate → CO2 + glyoxylate + 2 ammonium  (cytosol)
   Genes: ODIAKINP_03669

4. Carbamate kinase, EC 2.7.2.2
   ATP(4-) + CO2 + ammonium ⇌ ADP(3-) + carbamoyl phosphate(2-) + 2 hydron  (cytosol)
   Genes: ODIAKINP_03654

5. NADH:flavorubredoxin oxidoreductase, EC 1.7.1.14
   hydron + NADH(2-) + 2 nitric oxide → H2O + dinitrogen oxide + NAD(1-)  (cytosol)
   Genes: ODIAKINP_01220 and ODIAKINP_01221

6. Allantoate amidinohydrolase
   allantoate + H2O + 2 hydron → CO2 + ammonium + (S)-2-ureidoglycine zwitterion  (cytosol)
   Genes: ODIAKINP_03659

7. ureidoglycine aminohydrolase
   H2O + (S)-2-ureidoglycine zwitterion → ammonium + (-)-ureidoglycolate  (cytosol)
   Genes: ODIAKINP_03660

8. allantoinase, EC 3.5.2.5
   1-(5-hydroxy-2-oxo-2,3-dihydroimidazol-4-yl)urea + H2O → allantoate + hydron  (cytosol)
   Genes: ODIAKINP_03663

9. nitric oxide dioxygenase, EC 1.14.12.17
   NADPH(4-) + 2 nitric oxide + 2 dioxygen → hydron + NADP(3-) + 2 nitrate  (cytosol)
   Genes: ODIAKINP_01361

10. nitric oxide dioxygenase, EC 1.14.12.17
   NADH(2-) + 2 nitric oxide + 2 dioxygen → hydron + NAD(1-) + 2 nitrate  (cytosol)
   Genes: ODIAKINP_01361

11. oxamate transcarbamoylase, EC 2.1.3.5
   oxalurate + phosphate → carbamoyl phosphate(2-) + oxamate  (cytosol)

12. 4-(2-Aminoethyl)-1,2-benzenediol:oxygen oxidoreductase(deaminating)(flavin-containing), EC 1.4.3.21, 1.4.3.4, 1.4.9.2
   dopaminium(1+) + H2O + dioxygen → 3,4-dihydroxyphenylacetaldehyde + hydrogen peroxide + ammonium  (periplasm)
   Genes: GAP

13. Tyramine:oxygen oxidoreductase(deaminating)(flavin-containing) (periplasm), EC 1.4.3.21, 1.4.3.22, 1.4.3.4
   H2O + dioxygen + tyraminium → (4-hydroxyphenyl)acetaldehyde + hydrogen peroxide + ammonium  (periplasm)
   Genes: GAP

14. Phenethylamine oxidase, EC 1.4.3.21, 1.4.3.22, 1.4.3.4
   H2O + dioxygen + 2-phenylethanaminium → hydrogen peroxide + ammonium + phenylacetaldehyde  (periplasm)
   Genes: GAP

Genes: ODIAKINP_04025, ODIAKINP_03826, ODIAKINP_03663, ODIAKINP_03825, ODIAKINP_03669, ODIAKINP_03654, ODIAKINP_01361, ODIAKINP_01220, ODIAKINP_01221, ODIAKINP_03659, ODIAKINP_03660, GAP

Subsystem: Nitrogen metabolism